Lactobacillus plantarum strain RI-265 (Tjmoutinho/Lactobacillus), a genome-scale metabolic model of Lactiplantibacillus plantarum: subsystems with one or two reactions
The model file names no subsystems; reactions are grouped by the subsystem or pathway that their identifiers have in BiGG, VMH, KEGG or MetaCyc, so a group may be only a fragment of its pathway.

Biosynthesis of siderophore group nonribosomal peptides
- H2O + Isochorismate → Pyruvate + 2,3-Dihydroxy-2,3-dihydrobenzoate in the cytosol. Isochorismate pyruvate-hydrolase (EC 3.3.2.1), encoded by 1590_._622_._peg_._2463.

Limonene and pinene degradation
- H2O + NAD + trans-2-Methyl-5-isopropylhexa-2,5-dienal ⇌ NADH + 2 H+ + trans-2-Methyl-5-isopropylhexa-2,5-dienoic acid in the cytosol. trans-2-Methyl-5-isopropylhexa-2,5-dienal dehydrogenase (EC 1.2.1.-), encoded by 1590_._622_._peg_._203.
- H2O + NAD + cis-2-Methyl-5-isopropylhexa-2,5-dienal ⇌ NADH + 2 H+ + cis-2-Methyl-5-isopropylhexa-2,5-dienoic acid in the cytosol. cis-2-Methyl-5-isopropylhexa-2,5-dienal dehydrogenase (EC 1.2.1.-), encoded by 1590_._622_._peg_._203.

S-adenosyl-L-methionine cycle I
- S-Ribosylhomocysteine → Homocysteine + 4-5-dihydroxy-2-3-pentanedione in the cytosol. S-ribosylhomocysteine lyase (EC 4.4.1.21), encoded by 1590_._622_._peg_._1000.

superpathway of purines degradation in plants
- H2O + H+ + Guanosine ⇌ NH3 + Xanthosine in the cytosol. Guanosine aminohydrolase (EC 3.5.4.15), encoded by 1590_._622_._peg_._190.

homospermidine biosynthesis
- Putrescine + Spermidine ⇌ 1,3-Propanediamine + Homospermidine in the cytosol. Spermidine:putrescine 4-aminobutyltransferase (propane-1,3-diamine-forming) (EC 2.5.1.44, 2.5.1.45), encoded by 1590_._622_._peg_._2684.

(aminomethyl)phosphonate degradation
- H2O + PPi → 2 Phosphate + H+ in the cytosol. diphosphate phosphohydrolase (EC 3.6.1.1), encoded by 1590_._622_._peg_._758.

Tropane, piperidine and pyridine alkaloid biosynthesis
- 2 Putrescine ⇌ NH3 + Homospermidine in the cytosol. Putrescine:putrescine 4-aminobutyltransferase (ammonia-forming) (EC 2.5.1.44), encoded by 1590_._622_._peg_._2684.

2-deoxy-D-glucose 6-phosphate degradation
- NAD + 2-Deoxy-D-gluconate ⇌ NADH + H+ + 3-Dehydro-2-deoxy-D-gluconate in the cytosol. 2-deoxy-D-gluconate 3-dehydrogenase (EC 1.1.1.125), encoded by 1590_._622_._peg_._2376.

Inositol phosphate metabolism
- H2O + Inositol 1-phosphate → Phosphate + L-Inositol in the cytosol. 1D-myo-Inositol 1-phosphate phosphohydrolase (EC 3.1.3.25), encoded by 1590_._622_._peg_._1925.
- H2O + Inositol 4-phosphate → Phosphate + L-Inositol in the cytosol. 1D-myo-Inositol 4-phosphate phosphohydrolase (EC 3.1.3.25), encoded by 1590_._622_._peg_._1925.

pyruvate fermentation to opines
- H2O + NAD + beta-Alanopine ⇌ NADH + Pyruvate + H+ + beta-Alanine in the cytosol. N-(D-1-carboxyethyl)-beta-alanine:NAD+ oxidoreductase (beta-alanine-forming) (EC 1.5.1.26), encoded by 1590_._622_._peg_._784.

L-proline biosynthesis II (from arginine)
- H2O + 2 H+ + Citrulline ⇌ CO2 + NH3 + Ornithine in the cytosol. L-Citrulline N5-carbamoyldihydrolase (EC 3.5.1.20), encoded by 1590_._622_._peg_._1196 or 1590_._622_._peg_._1377 or 1590_._622_._peg_._204 or 1590_._622_._peg_._3157.

poly(ribitol phosphate) wall teichoic acid biosynthesis I (B. subtilis)
- UDP-N-acetyl-D-mannosamine + Undecaprenyl diphospho N-acetyl-glucosamine ⇌ UDP + N-Acetyl-beta-D-mannosaminyl-1,4-N-acetyl-D- glucosaminyldiphosphoundecaprenol in the cytosol. UDP-N-acetyl-D-mannosamine:N-acetyl-beta-D-glucosaminyldiphosphoundecaprenol beta-1,4-N-acetylmannosaminyltransferase (EC 2.4.1.187), encoded by 1590_._622_._peg_._71.

fructan biosynthesis
- 2 Sucrose ⇌ D-Glucose + 1F-beta-D-Fructosylsucrose in the cytosol. sucrose:sucrose 1'-beta-D-fructosyltransferase (EC 2.4.1.99), encoded by 1590_._622_._peg_._3010 or 1590_._622_._peg_._70.

glycerol degradation I
- Glycerol [cytosol] ⇌ Glycerol [extracellular]. glycerol transport in/out via diffusion reversible, encoded by 1590_._622_._peg_._101 or 1590_._622_._peg_._1248 or 1590_._622_._peg_._1282 or 1590_._622_._peg_._1341 or 1590_._622_._peg_._2267.

citrate lyase activation
- ATP + Dephospho-CoA ⇌ Adenine + 2'-(5''-triphosphoribosyl)-3'-dephospho-CoA in the cytosol. ATP:3'-dephospho-CoA 5-triphosphoribosyltransferase (EC 2.4.2.52, 2.7.8.25), encoded by 1590_._622_._peg_._2554.

Clavulanic acid biosynthesis
- L-Arginine + Glyceraldehyde3-phosphate ⇌ Phosphate + H+ + L-N2-(2-Carboxyethyl)arginine in the cytosol. rxn03762 (EC 2.5.1.66), encoded by 1590_._622_._peg_._279 or 1590_._622_._peg_._676.

Synthesis and degradation of ketone bodies
- H2O + Acetyl-CoA + Acetoacetyl-CoA → CoA + H+ + HMG-CoA in the cytosol. acetyl-CoA:acetoacetyl-CoA C-acetyltransferase (thioester-hydrolysing, carboxymethyl-forming) (EC 2.3.3.10, 4.1.3.5), encoded by 1590_._622_._peg_._944.

Arachidonic acid metabolism
- 2 GSH + 15(S)-HPETE ⇌ H2O + Oxidized glutathione + 15(S)-HETE in the cytosol. Glutathione: 15-HPETE oxidoreductase (EC 1.11.1.9), encoded by 1590_._622_._peg_._22.
- 2 GSH + 5(S)-HPETE ⇌ H2O + Oxidized glutathione + 5-HETE in the cytosol. Glutathione: 5-HPETE oxidoreductase (EC 1.11.1.9), encoded by 1590_._622_._peg_._22.

Ether lipid metabolism
- CMP + 2 H+ + Plasmenylethanolamine ⇌ CDPethanolamine + 1-Alkenyl-2-acylglycerol in the cytosol. rxn07261 (EC 2.7.8.1), encoded by 1590_._622_._peg_._1882.
- CDPethanolamine + 1-Alkyl-2-acylglycerol ⇌ CMP + 2 H+ + 1-Alkyl-2-acylglycerophosphoethanolamine in the cytosol. CDPethanolamine:1-alkyl-2-acylglycerol ethanolaminephosphotransferase (EC 2.7.8.1), encoded by 1590_._622_._peg_._1882.

Lipoic acid metabolism
- ATP + Lipoate ⇌ PPi + Lipoyl-AMP in the cytosol. ATP:lipoate adenylyltransferase (EC 2.7.7.63), encoded by 1590_._622_._peg_._2601 or 1590_._622_._peg_._2677.

succinoglycan biosynthesis
- UDP-galactose + Undecaprenylphosphate ⇌ UMP + alpha-D-Galactosyl-diphosphoundecaprenol in the cytosol. UDP galactose:undecaprenyl-phosphate galactose phosphotransferase (EC 2.7.8.6), encoded by 1590_._622_._peg_._2893.

Polycyclic aromatic hydrocarbon degradation
- H2O + NAD + 1-Hydroxy-2-naphthaldehyde ⇌ NADH + 2 H+ + 1-Hydroxy-2-naphthoate in the cytosol. rxn03921 (EC 1.2.1.-), encoded by 1590_._622_._peg_._203.
- H2O + NAD + o-Formylbenzoic acid ⇌ NADH + 2 H+ + Phthalate in the cytosol. 2-formylbenzoate:NAD+ oxidoreductase (EC 1.2.1.78), encoded by 1590_._622_._peg_._203.

Chloroalkane and chloroalkene degradation
- NAD + trans-3-Chloro-2-propene-1-ol ⇌ NADH + H+ + 3-Chloroallyl aldehyde in the cytosol. trans-3-Chloro-2-propene-1-ol:NAD+ oxidoreductase (EC 1.1.1.1), encoded by 1590_._622_._peg_._145 or 1590_._622_._peg_._1451 or 1590_._622_._peg_._2091 or 1590_._622_._peg_._2469 or 1590_._622_._peg_._381.
- NAD + cis-3-Chloro-2-propene-1-ol ⇌ NADH + H+ + cis-3-Chloroallyl aldehyde in the cytosol. cis-3-Chloro-2-propene-1-ol:NAD+ oxidoreductase (EC 1.1.1.1), encoded by 1590_._622_._peg_._145 or 1590_._622_._peg_._1451 or 1590_._622_._peg_._2091 or 1590_._622_._peg_._2469 or 1590_._622_._peg_._381.

Flavone and flavonol biosynthesis
- S-Adenosyl-L-methionine + Apigenin ⇌ S-Adenosyl-homocysteine + H+ + Acacetin in the cytosol. S-Adenosyl-L-methionine:5,7,4'-trihydroxyflavone 4'-O-methyltransferase (EC 2.1.1.75), encoded by 1590_._622_._peg_._2327 or 1590_._622_._peg_._2972.

Butanoate metabolism
- ACTN ⇌ (S)-Acetoin in the cytosol. (R)-Acetoin racemase (EC 5.1.2.4), encoded by 1590_._622_._peg_._2430 or 1590_._622_._peg_._2855.

rubber biosynthesis
- Isopentenyldiphosphate + Farnesyldiphosphate → PPi + H+ + trans,trans,cis-Geranylgeranyl diphosphate in the cytosol. Farnesyl diphosphate:Isopentenyl diphosphate farnesyl cistransferase (EC 2.5.1.-), encoded by 1590_._622_._peg_._930.

Nitrogen metabolism
- H2O + NADP + Nitrite ⇌ NADPH + H+ + Nitrate in the cytosol. nitrite:NADP+ oxidoreductase (EC 1.7.1.2, 1.7.1.3), encoded by 1590_._622_._peg_._1081.

sophoraflavanone G biosynthesis
- DMAPP + Leachianone G ⇌ PPi + H+ + Sophoraflavanone G in the cytosol. dimethylallyl-diphosphate:leachianone-G 2''-dimethylallyltransferase (EC 2.5.1.71), encoded by 1590_._622_._peg_._2816.

galactitol degradation
- NAD + Galactitol 1-phosphate ⇌ NADH + L-Tagatose 6-phosphate in the cytosol. galactitol-1-phosphate:NAD+ oxidoreductase (EC 1.1.1.251), encoded by 1590_._622_._peg_._3148.

glycerol degradation V
- Phosphoenolpyruvate + Glycerone ⇌ Pyruvate + Glycerone-phosphate in the cytosol. Phosphoenolpyruvate:glycerone phosphotransferase (EC 2.7.1.121), encoded by 1590_._622_._peg_._1283 or 1590_._622_._peg_._1283 or 1590_._622_._peg_._1284 or (1590_._622_._peg_._1285 or 1590_._622_._peg_._1286).

Fatty Acid Degradation
- NAD + 1-Alcohol ⇌ NADH + H+ + RCHO in the cytosol. primary_alcohol:NAD+ oxidoreductase (EC 1.1.1.1, 1.1.1.71), encoded by 1590_._622_._peg_._145 or 1590_._622_._peg_._1451 or 1590_._622_._peg_._2091 or 1590_._622_._peg_._2469 or 1590_._622_._peg_._381.
- 2 Acetyl-CoA → CoA + Acetoacetyl-CoA in the cytosol. Acetyl-CoA:acetyl-CoA C-acetyltransferase (EC 2.3.1.9), no gene assigned.

heterolactic fermentation
- NAD + 6-Phospho-D-gluconate ⇌ NADH + CO2 + D-Ribulose5-phosphate in the cytosol. rxn11040 (EC 1.1.1.343, 1.1.1.44), encoded by 1590_._622_._peg_._1837 or 1590_._622_._peg_._2784.

ATP biosynthesis
- ADP [cytosol] + Phosphate [cytosol] + 4 H+ [extracellular] ⇌ H2O [cytosol] + ATP [cytosol] + 3 H+ [cytosol]. F(1)-ATPase (EC 3.6.3.14, 7.1.2.2), encoded by 1590_._622_._peg_._677 and 1590_._622_._peg_._678 and 1590_._622_._peg_._679 and 1590_._622_._peg_._680.

D-Alanine metabolism
- L-Alanine ⇌ D-Alanine in the cytosol. alanine racemase (EC 5.1.1.1), encoded by 1590_._622_._peg_._268 or 1590_._622_._peg_._2768.
- ATP + 2 D-Alanine → ADP + Phosphate + H+ + Ala-Ala in the cytosol. D-AlanineD-Alanine ligase (ADP-forming) (EC 6.3.2.4), no gene assigned.

Lipopolysaccharide biosynthesis
- CTP + KDO → PPi + H+ + CMP-KDO in the cytosol. CTP:3-deoxy-D-manno-octulosonate cytidylyltransferase (EC 2.7.7.38), encoded by 1590_._622_._peg_._929.

superpathway of methylglyoxal degradation
- D-Lactate + Ubiquinone-8 → Pyruvate + Ubiquinol-8 in the cytosol. D-lactate dehydrogenase (EC 1.1.-.-, 1.1.2.4, 1.1.5.-), encoded by 1590_._622_._peg_._1595 or 1590_._622_._peg_._936.

aerobic respiration I (cytochrome c)
- NADH + H+ + Ubiquinone-8 → NAD + Ubiquinol-8 in the cytosol. dihydronicotinamide adenine dinucleotide-coenzyme Q reductase (EC 1.6.5.2, 1.6.5.3, 1.6.5.9), encoded by 1590_._622_._peg_._159.

dibenzothiophene desulfurization
- H2O + 2'-Hydroxybiphenyl-2-sulfinate ⇌ Sulfite + 2-Biphenylol in the cytosol. 2'-hydroxybiphenyl-2-sulfinate sulfohydrolase (EC 3.13.1.3), encoded by 1590_._622_._peg_._1261 or 1590_._622_._peg_._1264 or 1590_._622_._peg_._1279.

lactose degradation II
- H2O + 3-Ketolactose ⇌ beta-D-Glucose + 3-Keto-beta-D-galactose in the cytosol. 3-Ketolactose galactohydrolase (EC 3.2.1.23), encoded by 1590_._622_._peg_._2346.

Carotenoid biosynthesis
- Violaxanthin ⇌ Neoxanthin in the cytosol. violaxanthin-neoxanthin isomerase (epoxide-opening) (EC 5.3.99.9), encoded by 1590_._622_._peg_._2976 or 1590_._622_._peg_._46.
- 9'-cis-Neoxanthin ⇌ 9-cis-Violaxanthin in the cytosol. violaxanthin-neoxanthin isomerase (epoxide-opening) (EC 5.3.99.9), encoded by 1590_._622_._peg_._2976 or 1590_._622_._peg_._46.

Cyanoamino acid metabolism
- (Z)-Phenylacetaldehyde oxime ⇌ H2O + Benzyl cyanide in the cytosol. (Z)-phenylacetaldehyde-oxime hydro-lyase (EC 4.99.1.7), encoded by 1590_._622_._peg_._268.

ophiobolin F biosynthesis
- Isopentenyldiphosphate + Geranylgeranyl diphosphate → PPi + H+ + pendp in the cytosol. geranylgeranyl-diphosphate:isopentenyl-diphosphate transtransferase (EC 2.5.1.81), encoded by (1590_._622_._peg_._500 or 1590_._622_._peg_._559) or 1590_._622_._peg_._501.

Metabolism of xenobiotics by cytochrome P450
- NADH + H+ + Chloral hydrate ⇌ H2O + NAD + Trichloroethanol in the cytosol. Trichloroethanol:NAD+ oxidoreductase (EC 1.1.1.1), encoded by 1590_._622_._peg_._145 or 1590_._622_._peg_._1451 or 1590_._622_._peg_._2091 or 1590_._622_._peg_._2469 or 1590_._622_._peg_._381.

Ascorbate and aldarate metabolism
- Phosphate + H+ + GDP-L-galactose ⇌ GDP + L-Galactose 1-phosphate in the cytosol. rxn07493 (EC 2.7.7.-, 2.7.7.69), encoded by 1590_._622_._peg_._788.

Glycosphingolipid biosynthesis - ganglio series
- CMP-N-acetylneuraminate + GM3 ⇌ CMP + H+ + GD3 in the cytosol. CMP-N-acetylneuraminate:alpha-N-acetylneuraminyl-2,3-beta-D-galactoside alpha-2,8-N-acetylneuraminyltransferase (EC 2.4.99.8), encoded by 1590_._622_._peg_._2837.
- H2O + GM1 ⇌ Galactose + GM2 in the cytosol. D-Galactosyl-N-acetyl-D-galactosaminyl-(N-acetylneuraminyl)-D- galactosyl-D-glucosylceramide galactohydrolase (EC 3.2.1.23), encoded by 1590_._622_._peg_._2346.

Benzoate degradation
- H+ + 4-Carboxymuconolactone → CO2 + 3-oxoadipate-enol-lactone in the cytosol. 4-Carboxymuconolactone carboxy-lyase (EC 4.1.1.44), encoded by 1590_._622_._peg_._2111.
- H2O + NAD + CO2 + Quinol → NADH + O2 + 2 H+ + 4-Hydroxybenzoate in the cytosol. 4-hydroxybenzoate,NADH:oxygen oxidoreductase (1-hydroxylating, decarboxylating) (EC 1.14.13.64), no gene assigned.

L-methionine salvage from L-homocysteine
- Homocysteine + S-Methyl-L-methionine ⇌ 2 L-Methionine + H+ in the cytosol. S-methylmethionine homocysteine transmethylase (EC 2.1.1.10), encoded by 1590_._622_._peg_._3194.

Zeatin biosynthesis
- ATP + DMAPP ⇌ PPi + H+ + Isopentenyl-ATP in the cytosol. 2-Isopentenyl-diphosphate:ATP delta2-isopentenyltransferase (EC 2.5.1.-, 2.5.1.112), encoded by 1590_._622_._peg_._1058.
- ADP + DMAPP ⇌ PPi + H+ + Isopentenyl-ADP in the cytosol. 2-Isopentenyl-diphosphate:ADP delta2-isopentenyltransferase (EC 2.5.1.-, 2.5.1.112), encoded by 1590_._622_._peg_._1058.

L-lysine biosynthesis V
- NADPH + H+ + N2-Acetyl-L-aminoadipyl-delta-phosphate → NADP + Phosphate + N2-Acetyl-L-aminoadipate semialdehyde in the cytosol. rxn04658 (EC 1.2.1.-), encoded by 1590_._622_._peg_._203.

Sesquiterpenoid and triterpenoid biosynthesis
- Farnesyldiphosphate ⇌ PPi + H+ + alpha-Farnesene in the cytosol. (2E,6E)-farnesyl-diphosphate lyase [(3E,6E)-alpha-farnesene-forming] (EC 4.2.3.46), encoded by 1590_._622_._peg_._916.

superpathway of cytosolic glycolysis (plants), pyruvate dehydrogenase and TCA cycle
- NAD + CoA + 2-Oxoglutarate ⇌ NADH + CO2 + Succinyl-CoA in the cytosol. 2-Oxoglutarate dehydrogenase complex (EC 1.2.1.M9, 1.2.4.2, 1.8.1.4), encoded by 1590_._622_._peg_._3129.

Drug metabolism - other enzymes
- PRPP + 5-FU ⇌ PPi + 5-Fluorouridine monophosphate in the cytosol. 5-fluorouridine monophosphate:diphosphate phospho-alpha-D-ribosyl-transferase (EC 2.4.2.10), encoded by 1590_._622_._peg_._2611.
- H2O + H+ + 5'-Deoxy-5-fluorocytidine ⇌ NH3 + Doxifluridine in the cytosol. 5'-deoxy-5-fluorocytidine aminohydrolase (EC 3.5.4.5), encoded by 1590_._622_._peg_._2834.

Styrene degradation
- H2O + Acrylamide → NH3 + Acrylate in the cytosol. AMID5 (EC 3.5.1.4), encoded by 1590_._622_._peg_._328.

C5-Branched dibasic acid metabolism
- CO2 + 2-Oxobutyrate ⇌ H+ + Methyloxaloacetate in the cytosol. methyloxaloacetate carboxy-lyase (2-oxobutanoate-forming) (EC 4.1.1.3), encoded by 1590_._622_._peg_._2294.

Tyrosine metabolism
- O2 + 2 p-hydroxyphenylpyruvate ⇌ 2 CO2 + 2 4-Hydroxyphenylacetate in the cytosol. 4-Hydroxyphenylpyruvate:oxygen oxidoreductase (decarboxylating) (EC 1.2.3.13), encoded by 1590_._622_._peg_._1462 or 1590_._622_._peg_._1464 or 1590_._622_._peg_._1574 or 1590_._622_._peg_._1576 or 1590_._622_._peg_._2688.
- NAD + 3,4-Dihydroxyphenylethyleneglycol ⇌ NADH + H+ + 3,4-Dihydroxymandelaldehyde in the cytosol. 3,4-Dihydroxyphenylethyleneglycol:NAD+ oxidoreductase (EC 1.1.1.1), encoded by 1590_._622_._peg_._145 or 1590_._622_._peg_._1451 or 1590_._622_._peg_._2091 or 1590_._622_._peg_._2469 or 1590_._622_._peg_._381.

sedoheptulose bisphosphate bypass
- ATP + Sedoheptulose7-phosphate ⇌ ADP + H+ + Sedoheptulose 1,7-bisphosphate in the cytosol. ATP:Sedoheptulose 7-phosphate 1-phosphotransferase (EC 2.7.1.11), encoded by 1590_._622_._peg_._810 or (1590_._622_._peg_._1658 or 1590_._622_._peg_._461).

pentose phosphate pathway (oxidative branch) I
- NADP + D-glucose-6-phosphate ⇌ NADPH + H+ + 6-phospho-D-glucono-1-5-lactone in the cytosol. D-glucose-6-phosphate:NADP+ 1-oxidoreductase (EC 1.1.1.363, 1.1.1.49), encoded by 1590_._622_._peg_._2647.

superpathway of pentose and pentitol degradation
- D-Arabinonate ⇌ H2O + 2-Dehydro-3-deoxy-D-xylonate in the cytosol. D-Arabinonate hydro-lyase (EC 4.2.1.5), encoded by 1590_._622_._peg_._1308.

L-leucine degradation I
- NAD + CoA + 4MOP → NADH + CO2 + Isovaleryl-CoA in the cytosol. 4-methyl-2-oxopentanoate:NAD+ oxidoreductase (CoA-mehtylpropanoylating) (EC 1.2.1.25), no gene assigned.

L-isoleucine degradation I
- NAD + CoA + 3MOP → NADH + CO2 + 2-Methylbutyryl-CoA in the cytosol. (S)-3-methyl-2-oxopentanoate:NAD+ 2-oxidoreductase (CoA-methylbutanoylating) (EC 1.2.1.-, 1.2.1.25), no gene assigned.

superpathway of ergosterol biosynthesis I
- NADP + 2 PPi + H+ + Supraene → NADPH + 2 Farnesyldiphosphate in the cytosol. Squalene synthase (EC 2.5.1.21), no gene assigned.

enterobacterial common antigen biosynthesis
- UDP-N-acetylglucosamine + Undecaprenylphosphate → UMP + Undecaprenyl diphospho N-acetyl-glucosamine in the cytosol. UDP-N-acetyl-D-glucosamine:undecaprenyl-phosphate N-acetyl-D-glucosamine phosphotransferase (EC 2.7.8.33), no gene assigned.